One subsystem of Path2Models BMID000000140636, a genome-scale metabolic model of Bacteroides vulgatus (strain ATCC 8482 / DSM 1447 / NCTC 11154): 15 reactions and 21 genes.
The model assigns no subsystems; reactions are grouped by the KEGG pathway of their KEGG reaction, so a group may be only a fragment of its pathway. Arrows are two-way because the pipeline did not curate directions.

reaction | equation | compartment | EC | gene rule | PMID
UDP-N-acetylmuramoyl-L-alanyl-D-glutamyl-meso-2,6-diaminoheptanedioate:D-alanyl-D-alanine ligase(ADP-forming) | H(+) + UDP-N-acetylmuramoyl-L-alanyl-D-glutamyl-6-carboxy-L-lysyl-D-alanyl-D-alanine + ADP + phosphate <-> UDP-N-acetylmuramoyl-L-alanyl-D-gamma-glutamyl-meso-2,6-diaminoheptanedioate(4-) + ATP + D-alanyl-D-alanine | intracellular | 6.3.2.10, 6.3.2.15 | BVU_RS02635 or MetaCyc_GH96_515_MONOMER or MetaCyc_GH96_1762_MONOMER | -
D-alanine:D-alanine ligase (ADP-forming) | H(+) + D-alanyl-D-alanine + ADP + phosphate <-> 2 D-alanine zwitterion + ATP | intracellular | 6.3.2.4 | BVU_RS02785 or MetaCyc_GH96_546_MONOMER | -
UDP-N-acetylmuramoyl-L-alanyl-D-glutamyl-L-lysine:alanyl-D-alanine ligase (ADP-forming) | H(+) + ADP + UDP-N-acetyl-alpha-D-muramoyl-L-alanyl-gamma-D-glutamyl-L-lysyl-D-alanyl-D-alanine + phosphate <-> ATP + D-alanyl-D-alanine + UDP-N-acetylmuramoyl-L-alanyl-D-gamma-glutamyl-L-lysine(3-) | intracellular | 6.3.2.10 | BVU_RS02635 | -
UDP-N-acetylmuramoyl-L-alanyl-D-glutamate:(L)-meso-2,6-diaminoheptanedioate gamma-ligase (ADP-forming) | H(+) + UDP-N-acetylmuramoyl-L-alanyl-D-gamma-glutamyl-meso-2,6-diaminoheptanedioate(4-) + ADP + phosphate <-> ATP + meso-2,6-diaminopimelic acid dizwitterion + UDP-N-acetylmuramoyl-L-alanyl-D-glutamate(4-) | intracellular | 6.3.2.13 | BVU_RS07090 or MetaCyc_GH96_1398_MONOMER | -
UDP-N-acetylmuramoyl-L-alanine:D-glutamate ligase(ADP-forming) | H(+) + ADP + phosphate + UDP-N-acetylmuramoyl-L-alanyl-D-glutamate(4-) <-> UDP-N-acetylmuramoyl-L-alaninate(3-) + ATP + D-glutamate | intracellular | 6.3.2.9 | murD or MetaCyc_GH96_1396_MONOMER | -
UDP-N-acetylmuramate:L-alanine ligase (ADP-forming) | H(+) + UDP-N-acetylmuramoyl-L-alaninate(3-) + ADP + phosphate <-> ATP + L-alanine zwitterion + UDP-N-acetyl-alpha-D-muramate | intracellular | 6.3.2.8 | murC or MetaCyc_GH96_1393_MONOMER | -
UDP-N-acetylmuramate:NADP+ oxidoreductase | H(+) + NADH(2-) + UDP-N-acetyl-3-O-(1-carboxylatovinyl)-alpha-D-glucosamine <-> UDP-N-acetyl-alpha-D-muramate + NAD(+) | intracellular | 1.1.1.158 | murB | -
UDP-N-acetylmuramate:NADP+ oxidoreductase | H(+) + UDP-N-acetyl-3-O-(1-carboxylatovinyl)-alpha-D-glucosamine + NADPH <-> NADP(+) + UDP-N-acetyl-alpha-D-muramate | intracellular | 1.1.1.158 | murB or MetaCyc_GH96_2234_MONOMER | -
undecaprenyl-diphosphate phosphohydrolase | H2O + Undecaprenyl diphosphate <-> H(+) + ditrans,octacis-undecaprenyl phosphate + phosphate | intracellular | 3.6.1.27 | BVU_RS05920 | -
UDPMurAc(oyl-L-Ala-D-gamma-Glu-L-Lys-D-Ala-D-Ala):undecaprenyl-phosphate phospho-N-acetylmuramoyl-pentapeptide-transferase | undecaprenyldiphosphonato-N-acetylmuramoyl-L-alanyl-D-gamma-glutamyl-L-lysyl-D-alanyl-D-alanine + UMP(2-) <-> UDP-N-acetyl-alpha-D-muramoyl-L-alanyl-gamma-D-glutamyl-L-lysyl-D-alanyl-D-alanine + ditrans,octacis-undecaprenyl phosphate | intracellular | 2.7.8.13 | mraY | -
UDP-N-acetylmuramoyl-L-alanyl-gamma-D-glutamyl-meso-2,6-diaminopimeloyl-D-alanyl-D-alanine:undecaprenyl-phosphate phospho-N-acetylmuramoyl-pentapeptide-transferase | UDP-N-acetylmuramoyl-L-alanyl-D-glutamyl-6-carboxy-L-lysyl-D-alanyl-D-alanine + ditrans,octacis-undecaprenyl phosphate <-> N-acetylmuramoyl-L-alanyl-D-glutamyl-meso-2,6-diaminopimelyl-D-alanyl-D-alanine-diphosphoundecaprenol + UMP(2-) | intracellular | 2.7.8.13 | mraY or MetaCyc_GH96_1397_MONOMER | -
UDP-N-acetyl-D-glucosamine:undecaprenyl-diphospho-N-acetylmuramoyl-L-alanyl-gamma-D-glutamyl-meso-2,6-diaminopimeloyl-D-alanyl-D-alanine 4-beta-N-acetylglucosaminlytransferase | H(+) + N-acetylmuramoyl-L-alanyl-D-glutamyl-meso-2,6-diaminopimelyl-D-alanyl-D-alanine-diphosphoundecaprenyl-N-acetylglucosamine + UDP <-> N-acetylmuramoyl-L-alanyl-D-glutamyl-meso-2,6-diaminopimelyl-D-alanyl-D-alanine-diphosphoundecaprenol + UDP-N-acetyl-alpha-D-glucosamine(2-) | intracellular | 2.4.1.227 | murG or MetaCyc_GH96_1394_MONOMER | -
Phosphoenolpyruvate:UDP-N-acetyl-D-glucosamine 1-carboxyvinyl-transferase | UDP-N-acetyl-alpha-D-glucosamine(2-) + phosphoenolpyruvate <-> UDP-N-acetyl-3-O-(1-carboxylatovinyl)-alpha-D-glucosamine + phosphate | intracellular | 2.5.1.7 | murA or MetaCyc_GH96_1645_MONOMER | -
UDP-N-acetyl-D-glucosamine:N-acetyl-alpha-D-muramyl(oyl-L-Ala-gamma-D-Glu-L-Lys-D-Ala-D-Ala)-diphosphoundecaprenol 4-beta-N-acetylglucosaminlytransferase | H(+) + undecaprenyldiphosphonato-N-acetyl-(N-acetylglucosaminyl)muramoyl-L-alanyl-gamma-D-glutamyl-L-lysyl-D-alanyl-D-alanine + UDP <-> undecaprenyldiphosphonato-N-acetylmuramoyl-L-alanyl-D-gamma-glutamyl-L-lysyl-D-alanyl-D-alanine + UDP-N-acetyl-alpha-D-glucosamine(2-) | intracellular | 2.4.1.227 | murG or MetaCyc_GH96_1394_MONOMER | -
ATP:undecaprenol phosphotransferase | H(+) + ADP + ditrans,octacis-undecaprenyl phosphate <-> ATP + di-trans,poly-cis-undecaprenol | intracellular | 2.7.1.66 | MetaCyc_GH96_1168_MONOMER | -

Genes: BVU_RS02635, MetaCyc_GH96_515_MONOMER, MetaCyc_GH96_1762_MONOMER, BVU_RS07090, MetaCyc_GH96_1398_MONOMER, murC, MetaCyc_GH96_1393_MONOMER, murD, MetaCyc_GH96_1396_MONOMER, BVU_RS02785, MetaCyc_GH96_546_MONOMER, murA, MetaCyc_GH96_1645_MONOMER, murB, MetaCyc_GH96_2234_MONOMER, BVU_RS05920, murG, MetaCyc_GH96_1394_MONOMER, mraY, MetaCyc_GH96_1397_MONOMER, MetaCyc_GH96_1168_MONOMER

Subsystem: Peptidoglycan biosynthesis